SRR9219909.asm1 (Gibbons-Lab/2021_microbiome_course_data): Amino Acid Metabolism
Organism: an organism or community that the file does not name
43 reactions and 24 genes.
The model file names no subsystems; reactions are grouped by the subsystem or pathway that their identifiers have in BiGG, VMH, KEGG or MetaCyc, so a group may be only a fragment of its pathway.

- (S)-2-Acetolactate → 2-Oxo-3-hydroxyisovalerate in the cytosol. 2-Acetolactate methylmutase, encoded by k141_175_2.
- (R)-2,3-Dihydroxy-3-methylbutanoate + NADP+ ⇌ 2-Oxo-3-hydroxyisovalerate + H+ + NADPH in the cytosol. (R)-2,3-Dihydroxy-3-methylbutanoate:NADP+ oxidoreductase, encoded by k141_175_2.
- 2 methylbutyraldehyde + H2O + NAD+ ⇌ 2 methyl butanoic acid + 2 H+ + NADH in the cytosol. 2 methylbutanal dehydrogenase acid forming, no gene assigned.
- O-Acetyl-L-serine + Reduced thioredoxin + Thiosulfate → Acetate + L-Cysteine + Sulfite + Oxidized thioredoxin + H+ in the cytosol. O3-Acetyl-L-serine acetate-lyase (adding hydrogen sulfide), encoded by k141_247_16.
- 2-Oxoglutarate + L-Cysteine → L-Glutamate + Mercaptopyruvate in the cytosol. Aspartate transaminase, encoded by k141_134_202.
- 2-Oxoglutarate + N6 Acetyl LL 2 6 diaminoheptanedioate + H+ ⇌ N Acetyl L 2 amino 6 oxopimelate + L-Glutamate in the cytosol. Acetyldiaminopimelate transaminase, no gene assigned.
- Ala L glu L + H2O ⇌ L-Alanine + L-Glutamate in the cytosol. Aminopeptidase, encoded by k141_139_115.
- L-Alanine + H2O + NAD+ → H+ + NADH + Ammonium + Pyruvate in the cytosol. L-alanine dehydrogenase (EC 1.4.1.1), encoded by k141_247_290.
- Ala L asp L + H2O ⇌ L-Alanine + L-Aspartate in the cytosol. Aminopeptidase, encoded by k141_139_115.
- H2O + H+ + Met L ala L C8H16N2O3S ⇌ L-Alanine + L-Methionine in the cytosol. Aminopeptidase, encoded by k141_139_115.
- Gly asp L + H2O ⇌ L-Aspartate + Glycine in the cytosol. Aminopeptidase, encoded by k141_139_115.
- L-Aspartate + ATP + L-Citrulline → AMP + N(omega)-(L-Arginino)succinate + Diphosphate + H+ in the cytosol. Argininosuccinate synthase, reversible, encoded by k141_247_511.
- Gly asn L + H2O ⇌ L-Asparagine + Glycine in the cytosol. Aminopeptidase, encoded by k141_139_115.
- Gly glu L + H2O ⇌ L-Glutamate + Glycine in the cytosol. Aminopeptidase, encoded by k141_139_115.
- N2-Acetyl-L-ornithine + L-Glutamate ⇌ N-Acetyl-L-glutamate + Ornithine in the cytosol. Ornithine transacetylase (EC 2.3.1.35), encoded by k141_247_516.
- Carbamoyl phosphate + Ornithine ⇌ L-Citrulline + H+ + Phosphate in the cytosol. Ornithine carbamoyltransferase, encoded by k141_247_513.
- Gly pro L C7H12N2O3 + H2O → Glycine + H+ + L-Proline in the cytosol. Aminopeptidase, encoded by k141_139_115.
- H2O + Proline-histidine-glutamine tripeptide → L-Glutamate + L-Histidine + L-Proline in the cytosol. Aminopeptidase, encoded by k141_139_115.
- H2O + Serine-glutamine-glycine tripeptide → L-Glutamate + Glycine + L-Serine in the cytosol. Aminopeptidase, encoded by k141_139_115.
- 4-Phospho-L-aspartate + NADPH + H+ ⇌ L-Aspartate 4-semialdehyde + NADP+ + Phosphate in the cytosol. Aspartate-semialdehyde dehydrogenase, no gene assigned.
- 2 ATP + L-Glutamine + H2O + Bicarbonate → 2 ADP + Carbamoyl phosphate + L-Glutamate + 2 H+ + Phosphate in the cytosol. Carbamoyl-phosphate synthase (glutamine-hydrolysing), encoded by k141_247_79 and k141_247_80.
- 5-O-(1-Carboxyvinyl)-3-phosphoshikimate → Chorismate + Phosphate in the cytosol. Chorismate synthase, encoded by k141_247_269.
- O-Acetyl-L-serine + L-Homocysteine → Acetate + L-Cystathionine + H+ in the cytosol. Cystathionine gamma-lyase, encoded by k141_247_17.
- 2-Dehydro-3-deoxy-D-arabino-heptonate 7-phosphate → 3-Dehydroquinate + Phosphate in the cytosol. 3-dehydroquinate synthase, encoded by k141_247_270.
- ATP + L-Homoserine → ADP + O-Phospho-L-homoserine + H+ in the cytosol. Homoserine kinase, encoded by k141_78_92.
- 3-Carboxy-2-hydroxy-4-methylpentanoate + NAD+ → (2S)-2-isopropyl-3-oxosuccinate + H+ + NADH in the cytosol. 3-isopropylmalate dehydrogenase, encoded by k141_45_48.
- (2S)-2-isopropyl-3-oxosuccinate + H+ → 4-Methyl-2-oxopentanoate + CO2 in the cytosol. (2S)-2-isopropyl-3-oxosuccinate decarboxylation (spontaneous), no gene assigned.
- LL-2,6-Diaminoheptanedioate + 2-Oxoglutarate → L-Glutamate + H2O + H+ + 2,3,4,5-Tetrahydrodipicolinate in the cytosol. LL-diaminopimelate aminotransferase (EC 2.6.1.83), encoded by k141_247_39.
- L-Histidinol + NAD+ → H+ + L-Histidinal + NADH in the cytosol. L-Histidinol NAD oxidoreductase, encoded by k141_139_160.
- H2O + L-Histidinal + NAD+ → 2 H+ + L-Histidine + NADH in the cytosol. L-Histidinal NAD oxidoreductase, encoded by k141_139_160.
- S-Adenosyl-L-homocysteine + H+ + 5 Methyltetrahydropteroyltri L glutamate C25H36N8O12 ⇌ S-Adenosyl-L-methionine + Tetrahydropteroyltri L glutamate C24H34N8O12 in the cytosol. 5-methyltetrahydropteroyltriglutamate methyltransferase, encoded by k141_247_327.
- Glyceraldehyde 3-phosphate + L-Glutamine + Alpha-D-Ribose 5-phosphate → L-Glutamate + 3 H2O + H+ + Phosphate + Pyridoxal 5'-phosphate in the cytosol. Pyridoxal-5-phosphate synthase, encoded by k141_78_100 and k141_78_101.
- Glyceraldehyde 3-phosphate + L-Glutamine + D-Ribulose 5-phosphate → L-Glutamate + 3 H2O + H+ + Phosphate + Pyridoxal 5'-phosphate in the cytosol. Pyridoxal-5-phosphate synthase, encoded by k141_78_100 and k141_78_101.
- H2O + 1-(5-Phosphoribosyl)-ATP → Diphosphate + 1-(5-Phosphoribosyl)-AMP + H+ in the cytosol. Phosphoribosyl-ATP pyrophosphatase, encoded by k141_247_462.
- 2-Methylbutanoyl-CoA + Phosphate → 2 methylbutanoyl p + CoA in the cytosol. 2 oxobutanoyl coa phosphotransacetylation, encoded by k141_247_251.
- 2 methylbutanoyl p + ADP → 2 methyl butanoic acid + ATP in the cytosol. 2 methylbutanoyl p acyl kinase, encoded by k141_247_252.
- Isovaleryl-CoA + Phosphate → CoA + Isovaleryl phosphate in the cytosol. Isovaleryl coa phosphotransacetylation, encoded by k141_247_251.
- ADP + Isovaleryl phosphate → 3 methylbutanoic acid + ATP in the cytosol. Isovaleryl p acyl kinase, encoded by k141_247_252.
- Isobutyryl-CoA + Phosphate → CoA + Isobutyryl phosphate in the cytosol. Isobutyryl phosphotransacetylase, encoded by k141_247_251.
- ADP + Isobutyryl phosphate → 2 methylpropanoic acid + ATP in the cytosol. Isobutyryl p acyl kinase, encoded by k141_247_252.
- 2 methylpropanoic acid [cytosol] + H+ [cytosol] ⇌ 2 methylpropanoic acid [extracellular space] + H+ [extracellular space]. 2 methylpropanoic acid transport H symport, no gene assigned.
- H2O + L-Threonine O-3-phosphate ⇌ Phosphate + L-Threonine in the cytosol. Phospho-threonine phosphatase, encoded by k141_175_35.
- O2 + Phenylpyruvate → Benzaldehyde + H+ + Oxalate in the cytosol. Phenylpyruvate oxidation chemical, no gene assigned.